# Biotin metabolism - Halodesulfurarchaeum formicicum HSR6
KEGG pathway hhsr00780
Organism: Halodesulfurarchaeum formicicum HSR6 (Prokaryotes > Archaea > Methanobacteriota > Halodesulfurarchaeum)
Genes are placed on KEGG's reference pathway by orthology. The organism may not use every step.
Class: Metabolism > Metabolism of cofactors and vitamins

[Reactions]
  3-Ketoglutaryl-[acp] methyl ester => 3-Hydroxyglutaryl-[acp] methyl ester. 3-Ketoglutaryl-[acp] methyl ester + NADPH + H+ <=> 3-Hydroxyglutaryl-[acp] methyl ester + NADP+ (R10116, EC 1.1.1.100). Catalysed by 3-oxoacyl-[acyl-carrier protein] reductase: fabG3 (HSR6_1752).
  3-Ketopimeloyl-[acp] methyl ester => 3-Hydroxypimeloyl-[acp] methyl ester. 3-Ketopimeloyl-[acp] methyl ester + NADPH + H+ <=> 3-Hydroxypimeloyl-[acp] methyl ester + NADP+ (R10120, EC 1.1.1.100). Catalysed by 3-oxoacyl-[acyl-carrier protein] reductase: fabG3.
